Enterococcus faecalis (RamanLab/Metabolic-Modelling-of-the-ISS-Microbiome): genome-scale metabolic model of Enterococcus faecalis
File Enterococcus faecalis.xml in the GitHub repository RamanLab/Metabolic-Modelling-of-the-ISS-Microbiome.

The model has 1025 reactions, 976 metabolites and 727 genes. Metabolites by compartment: cytosol 877, extracellular space 99.
The model file names no subsystems; reactions are grouped by the subsystem or pathway that their identifiers have in BiGG, VMH, KEGG or MetaCyc, so a group may be only a fragment of its pathway.

Subsystems (reactions, genes):
- Reactions with no subsystem: 120, 160
- Exchange and demand reactions: 101, 0
- Purine metabolism: 78, 56
- Glycerophospholipid metabolism: 78, 16
- Pyrimidine metabolism: 65, 38
- Transport: 41, 87
- Fatty acid biosynthesis: 35, 18
- Transport, Inner Membrane: 27, 61
- Glycolysis / Gluconeogenesis: 19, 27
- Transport, extracellular: 17, 11
- Pentose phosphate pathway: 17, 17
- Porphyrin and chlorophyll metabolism: 16, 3
- Ubiquinone and other terpenoid-quinone biosynthesis: 15, 9
- Glycine, serine and threonine metabolism: 15, 18
- Phenylalanine, tyrosine and tryptophan biosynthesis: 14, 10
- Nicotinate and nicotinamide metabolism: 12, 9
- Valine, leucine and isoleucine degradation: 12, 4
- Lysine biosynthesis: 12, 8
- Amino sugar and nucleotide sugar metabolism: 12, 15
- Folate biosynthesis: 11, 8
- Arginine and proline metabolism: 11, 27
- Galactose metabolism: 10, 22
- Fructose and mannose metabolism: 10, 12
- Pentose and glucuronate interconversions: 10, 11
- Alanine, aspartate and glutamate metabolism: 10, 13
- Terpenoid backbone biosynthesis: 10, 9
- Cysteine and methionine metabolism: 9, 11
- Peptidoglycan biosynthesis: 9, 6
- Pantothenate and CoA biosynthesis: 9, 8
- One carbon pool by folate: 9, 6
- Pyruvate metabolism: 8, 11
- Inorganic Ion Transport and Metabolism: 8, 7
- Streptomycin biosynthesis: 7, 9
- Alternate Carbon Metabolism: 7, 14
- Thiamine metabolism: 7, 5
- Cell Envelope Biosynthesis: 7, 6
- biotin biosynthesis I: 7, 7
- Oxidative Phosphorylation: 6, 6
- Glyoxylate and dicarboxylate metabolism: 6, 8
- Murein Recycling: 6, 3
- Propanoate metabolism: 5, 6
- Transport, Outer Membrane Porin: 5, 3
- Starch and sucrose metabolism: 5, 5
- Inositol phosphate metabolism: 5, 4
- Methane metabolism: 4, 3
- Glutathione metabolism: 4, 4
- molybdenum cofactor biosynthesis: 4, 5
- Glycerolipid metabolism: 3, 5
- Transport, Vacuolar: 3, 1
- Citrate cycle (TCA cycle): 3, 2
- superpathway of chorismate metabolism: 3, 2
- Biotin metabolism: 3, 2
- D-Glutamine and D-glutamate metabolism: 3, 3
- Vitamin B6 metabolism: 3, 3
- Transport, Mitochondrial: 3, 0
- Taurine and hypotaurine metabolism: 2, 2
- Phenylalanine metabolism: 2, 6
- Riboflavin metabolism: 2, 1
- Carbon fixation in photosynthetic organisms: 2, 2
- Butanoate metabolism: 2, 2
- Citric Acid Cycle: 2, 3
- Amino Acid Metabolism: 2, 2
- Methionine Metabolism: 2, 2
- Cysteine Metabolism: 2, 1
- Nitrogen metabolism: 2, 1
- Lipoic acid metabolism: 2, 2
- Murein Biosynthesis: 2, 2
- D-Alanine metabolism: 2, 2
- Valine, leucine and isoleucine biosynthesis: 2, 1
- bis(guanylyl molybdenum cofactor) biosynthesis: 2, 1
- Transport, Nuclear: 2, 0
- Fatty Acid Degradation: 1, 2
- glycerol degradation I: 1, 1
- 1,3-propanediol biosynthesis (engineered): 1, 1
- ATP biosynthesis: 1, 8
- aerobic respiration I (cytochrome c): 1, 2
- Fatty acid elongation: 1, 1
- TCA cycle: 1, 2
- sedoheptulose bisphosphate bypass: 1, 1
- pentose phosphate pathway (oxidative branch) I: 1, 1
- Biosynthesis of siderophore group nonribosomal peptides: 1, 1
- S-adenosyl-L-methionine cycle I: 1, 1
- (aminomethyl)phosphonate degradation: 1, 1
- 2-deoxy-D-glucose 6-phosphate degradation: 1, 1
- poly(ribitol phosphate) wall teichoic acid biosynthesis I (B. subtilis): 1, 1
- L-lysine biosynthesis I: 1, 1
- Teichoic acid biosynthesis: 1, 2
- Peptidoglycan Metabolism: 1, 1
- Synthesis and degradation of ketone bodies: 1, 1
- Purine and Pyrimidine Biosynthesis: 1, 1
- Carbon fixation pathways in prokaryotes: 1, 1
- superoxide radicals degradation: 1, 1
- Ascorbate and aldarate metabolism: 1, 1
- Lysine degradation: 1, 0
- Butirosin and neomycin biosynthesis: 1, 1
- Aminoacyl-tRNA biosynthesis: 1, 1
- rubber biosynthesis: 1, 1
- glycerol degradation V: 1, 4
- heterolactic fermentation: 1, 2
- trehalose degradation III: 1, 1
- Tryptophan metabolism: 1, 0
- ophiobolin F biosynthesis: 1, 2
- Sulfur metabolism: 1, 2
- enterobacterial common antigen biosynthesis: 1, 1
- Quinone Biosynthesis: 1, 2
- Selenocompound metabolism: 1, 1
- Redox Metabolism: 1, 2
- L-ascorbate degradation I (bacterial, anaerobic): 1, 3
- Nucleotide Metabolism: 1, 1
- Transport, periplasmatic: 1, 3
- Aminobenzoate degradation: 1, 1
- Lipopolysaccharide biosynthesis: 1, 2
- 9-decynoate biosynthesis: 1, 2
- muropeptide degradation: 1, 1
- superpathway of fucose and rhamnose degradation: 1, 1
- thiamine diphosphate biosynthesis I (E. coli): 1, 1
- base-degraded thiamine salvage: 1, 1
- L-lysine degradation VII: 1, 0
- cytidylyl molybdenum cofactor biosynthesis: 1, 1
- biotin biosynthesis II: 1, 1
- guanylyl molybdenum cofactor biosynthesis: 1, 1
- pyruvate fermentation to acetate and lactate I: 1, 4
- S-methyl-5'-thioadenosine degradation III: 1, 1
- iron reduction and absorption: 1, 0
- trehalose biosynthesis I: 1, 0

Biomass reaction GramPositiveBiomass auto biomass: 0.00719528 Cu2+ + 0.00719528 Siroheme + 0.00719528 5-Methyltetrahydrofolate + 0.00719528 Spermidine + 41.2914 ATP + 0.00719528 Menaquinone 8 + 0.056954 L-Cysteine + 0.00719528 2-Demethylmenaquinone 8 + 0.307716 L-Valine + 0.00719528 Putrescine + 0.0251172 phosphatidylethanolamine dioctadecanoyl + 0.00719528 FAD + 0.148326 L-Asparagine + 41.257 H+ + 0.00309563 tcam + 0.00719528 10-Formyltetrahydrofolate + 0.00719528 Ubiquinone-8 + 0.00309563 glycerol teichoic acid (n=45), linked, unsubstituted + 0.00719528 Zn2+ + 0.00719528 Heme + 0.261005 L-Glutamine + 0.409331 Glycine + 0.00719528 BIOT + 0.00309563 Stearoyllipoteichoic acid (n=24), linked, glucose substituted + 0.00719528 Mg + 0.113498 L-Methionine + DNA replication + 0.0101326 dCTP + 0.00719528 fe3 + 0.270429 L-Isoleucine + 0.00719528 CoA + 0.161028 L-Proline + 0.0819482 L-Histidine + 0.00309563 Peptidoglycan polymer (n subunits) + 0.00719528 Sulfate + 0.34746 L-Leucine + 0.267561 L-Alanine + 0.00719528 TPP + 0.00309563 Bactoprenyl diphosphate + 0.0167442 dATP + 0.00719528 Cl- + 0.00719528 Pyridoxal phosphate + 0.186842 L-Threonine + 0.323695 L-Lysine + 0.176189 L-Phenylalanine + 0.00719528 Co2+ + 0.00309563 Stearoyllipoteichoic acid (n=24), linked, N-acetyl-D-glucosamine + 0.00309563 glycerol teichoic acid (n=45), linked, glucose substituted + 0.00719528 Riboflavin + 0.0424026 GTP + 0.00719528 UDP-N-acetylglucosamine + 0.11104 L-Tyrosine + 0.0167442 TTP + 0.00719528 NAD + 0.00719528 Calomide + 0.261005 L-Glutamate + 0.216753 L-Serine + 0.00719528 NADP + 0.00719528 Ca2+ + 0.00309563 Stearoyllipoteichoic acid (n=24), linked, D-alanine substituted + 0.00309563 Stearoyllipoteichoic acid (n=24), linked, unsubstituted + 0.0282247 UTP + 0.0101326 dGTP + 0.00719528 GSH + 0.00719528 Tetrahydrofolate + 0.00719528 Fe2+ + 0.193398 L-Arginine + 0.0544956 L-Tryptophan + 0.00309563 glycerol teichoic acid (n=45), linked, D-ala substituted + 0.148326 L-Aspartate + 0.00719528 ACP + 0.00719528 Mn2+ + 0.00719528 FMN + RNA transcription + Protein biosynthesis + 0.0251172 Stearoylcardiolipin (B. subtilis) + 0.0251172 Phosphatidylglycerol dioctadecanoyl + 0.00719528 S-Adenosyl-L-methionine + 0.00719528 K+ + 0.0261242 CTP => 41.2498 Phosphate + 0.0123825 Peptidoglycan polymer (n-1 subunits) + 0.00719528 apo-ACP + 0.1849 PPi + Biomass + 0.00719528 Cobinamide + 41.257 ADP + 0.00719528 Dimethylbenzimidazole + 45.354 H2O